One subsystem of AGORA2 Staphylococcus aureus B147830, a genome-scale metabolic model of Staphylococcus aureus B147830, version 2.01: 124 reactions and 11 genes.

reaction | equation | compartment | EC | gene rule | PMID
2-methylpropionyl-ACPmalonyl-[acyl-carrier-protein] C-acyltransferase (decarboxylating) | 2-methylpropionyl-ACP,isobutyryl-ACP + H+ + Malonyl-[acyl-carrier protein] -> 4-methyl-3-oxo-pentanoyl-ACP + acyl carrier protein + CO2 | cytosol | 2.3.1.41 | U1K_RS08555 and U1K_RS08560 | -
4-methyl-3-oxo-pentanoyl-ACPNADP+ oxidoreductase | 4-methyl-3-oxo-pentanoyl-ACP + H+ + NADPH <-> 4-methyl-3-hydroxy-pentanoyl-ACP + NADP+ | cytosol | 1.1.1.100 | U1K_RS09775 | -
3-methylbutanoyl-ACPmalonyl-[acyl-carrier-protein] C-acyltransferase (decarboxylating) | 3-methylbutanoyl-ACP,isovaleryl-ACP + H+ + Malonyl-[acyl-carrier protein] -> 5-methyl-3-oxo-hexanoyl-ACP + acyl carrier protein + CO2 | cytosol | 2.3.1.41 | U1K_RS08555 and U1K_RS08560 | -
5-methyl-3-oxo-hexanoyl-ACPNADP+ oxidoreductase | 5-methyl-3-oxo-hexanoyl-ACP + H+ + NADPH <-> 5-methyl-3-hydroxy-hexanoyl-ACP + NADP+ | cytosol | 1.1.1.100 | U1K_RS09775 | -
5-methyl-3-hydroxy-hexanoyl-ACP hydro-lyase | 5-methyl-3-hydroxy-hexanoyl-ACP -> 5-methyl-trans-hex-2-enoyl-ACP + H2O | cytosol | 4.2.1.59 | - | -
5-methyl-trans-hex-2-enoyl-ACPNAD+ oxidoreductase (A-specific) | 5-methyl-trans-hex-2-enoyl-ACP + H+ + NADH -> 5-methyl-hexanoyl-ACP + NAD+ | cytosol | 1.3.1.9 | U1K_RS08690 | -
5-methyl-hexanoyl-ACPmalonyl-[acyl-carrier-protein] C-acyltransferase (decarboxylating) | 5-methyl-hexanoyl-ACP + H+ + Malonyl-[acyl-carrier protein] -> 7-methyl-3-oxo-octanoyl-ACP + acyl carrier protein + CO2 | cytosol | 2.3.1.41 | U1K_RS08560 and U1K_RS08555 | -
7-methyl-3-oxo-octanoyl-ACPNADP+ oxidoreductase | 7-methyl-3-oxo-octanoyl-ACP + H+ + NADPH <-> 7-methyl-3-hydroxy-octanoyl-ACP + NADP+ | cytosol | 1.1.1.100 | U1K_RS09775 | -
7-methyl-3-hydroxy-octanoyl-ACP hydro-lyase | 7-methyl-3-hydroxy-octanoyl-ACP -> 7-methyl-trans-oct-2-enoyl-ACP + H2O | cytosol | 4.2.1.59 | - | -
7-methyl-trans-oct-2-enoyl-ACPNAD+ oxidoreductase (A-specific) | 7-methyl-trans-oct-2-enoyl-ACP + H+ + NADH -> 7-methyl-octanoyl-ACP + NAD+ | cytosol | 1.3.1.9 | U1K_RS08690 | -
7-methyl-octanoyl-ACPmalonyl-[acyl-carrier-protein] C-acyltransferase (decarboxylating) | 7-methyl-octanoyl-ACP + H+ + Malonyl-[acyl-carrier protein] -> 9-methyl-3-oxo-decanoyl-ACP + acyl carrier protein + CO2 | cytosol | 2.3.1.41 | U1K_RS08555 and U1K_RS08560 | -
9-methyl-3-oxo-decanoyl-ACPNADP+ oxidoreductase | 9-methyl-3-oxo-decanoyl-ACP + H+ + NADPH <-> 9-methyl-3-hydroxy-decanoyl-ACP + NADP+ | cytosol | 1.1.1.100 | U1K_RS09775 | -
9-methyl-3-hydroxy-decanoyl-ACP hydro-lyase | 9-methyl-3-hydroxy-decanoyl-ACP -> 9-methyl-trans-dec-2-enoyl-ACP + H2O | cytosol | 4.2.1.59 | - | -
9-methyl-trans-dec-2-enoyl-ACPNAD+ oxidoreductase (A-specific) | 9-methyl-trans-dec-2-enoyl-ACP + H+ + NADH -> 9-methyl-decanoyl-ACP + NAD+ | cytosol | 1.3.1.9 | U1K_RS08690 | -
9-methyl-decanoyl-ACPmalonyl-[acyl-carrier-protein] C-acyltransferase (decarboxylating) | 9-methyl-decanoyl-ACP + H+ + Malonyl-[acyl-carrier protein] -> 11-methyl-3-oxo-dodecanoyl-ACP + acyl carrier protein + CO2 | cytosol | 2.3.1.41 | U1K_RS08555 and U1K_RS08560 | -
11-methyl-3-oxo-dodecanoyl-ACPNADP+ oxidoreductase | 11-methyl-3-oxo-dodecanoyl-ACP + H+ + NADPH <-> 11-methyl-3-hydroxy-dodecanoyl-ACP + NADP+ | cytosol | 1.1.1.100 | U1K_RS09775 | -
11-methyl-3-hydroxy-dodecanoyl-ACP hydro-lyase | 11-methyl-3-hydroxy-dodecanoyl-ACP -> 11-methyl-trans-dodec-2-enoyl-ACP + H2O | cytosol | 4.2.1.59 | - | -
11-methyl-trans-dodec-2-enoyl-ACPNAD+ oxidoreductase (A-specific) | 11-methyl-trans-dodec-2-enoyl-ACP + H+ + NADH -> 11-methyl-dodecanoyl-ACP + NAD+ | cytosol | 1.3.1.9 | U1K_RS08690 | -
11-methyl-dodecanoyl-ACPmalonyl-[acyl-carrier-protein] C-acyltransferase (decarboxylating) | 11-methyl-dodecanoyl-ACP + H+ + Malonyl-[acyl-carrier protein] -> 13-methyl-3-oxo-tetra-decanoyl-ACP + acyl carrier protein + CO2 | cytosol | 2.3.1.41 | U1K_RS08560 and U1K_RS08555 | -
13-methyl-3-oxo-tetra-decanoyl-ACPNADP+ oxidoreductase | 13-methyl-3-oxo-tetra-decanoyl-ACP + H+ + NADPH <-> 13-methyl-3-hydroxy-tetra-decanoyl-ACP + NADP+ | cytosol | 1.1.1.100 | U1K_RS09775 | -
13-methyl-3-hydroxy-tetra-decanoyl-ACP hydro-lyase | 13-methyl-3-hydroxy-tetra-decanoyl-ACP -> 13-methyl-trans-tetra-dec-2-enoyl-ACP + H2O | cytosol | 4.2.1.59 | - | -
13-methyl-trans-tetra-dec-2-enoyl-ACPNAD+ oxidoreductase (A-specific) | 13-methyl-trans-tetra-dec-2-enoyl-ACP + H+ + NADH -> 13-methyl-tetra-decanoyl-ACP + NAD+ | cytosol | 1.3.1.9 | U1K_RS08690 | -
13-methyl-tetra-decanoyl-ACPmalonyl-[acyl-carrier-protein] C-acyltransferase (decarboxylating) | 13-methyl-tetra-decanoyl-ACP + H+ + Malonyl-[acyl-carrier protein] -> 15-methyl-3-oxo-hexa-decanoyl-ACP + acyl carrier protein + CO2 | cytosol | 2.3.1.41 | U1K_RS08560 and U1K_RS08555 | -
15-methyl-3-oxo-hexa-decanoyl-ACPNADP+ oxidoreductase | 15-methyl-3-oxo-hexa-decanoyl-ACP + H+ + NADPH <-> 15-methyl-3-hydroxy-hexa-decanoyl-ACP + NADP+ | cytosol | 1.1.1.100 | U1K_RS09775 | -
15-methyl-3-hydroxy-hexa-decanoyl-ACP hydro-lyase | 15-methyl-3-hydroxy-hexa-decanoyl-ACP -> 15-methyl-trans-hexa-dec-2-enoyl-ACP + H2O | cytosol | 4.2.1.59 | - | -
15-methyl-trans-hexa-dec-2-enoyl-ACPNAD+ oxidoreductase (A-specific) | 15-methyl-trans-hexa-dec-2-enoyl-ACP + H+ + NADH -> 15-methyl-hexa-decanoyl-ACP + NAD+ | cytosol | 1.3.1.9 | U1K_RS08690 | -
4-methyl-3-oxo-hexanoyl-ACPmalonyl-[acyl-carrier-protein] C-acyltransferase (decarboxylating) | 2-methylbutanoyl-ACP,2-methylbutyryl-ACP + H+ + Malonyl-[acyl-carrier protein] -> 4-methyl-3-oxo-hexanoyl-ACP + acyl carrier protein + CO2 | cytosol | 2.3.1.41 | U1K_RS08555 and U1K_RS08560 | -
4-methyl-3-oxo-hexanoyl-ACPNADP+ oxidoreductase | 4-methyl-3-oxo-hexanoyl-ACP + H+ + NADPH <-> 4-methyl-3-hydroxy-hexanoyl-ACP + NADP+ | cytosol | 1.1.1.100 | U1K_RS09775 | -
4-methyl-3-hydroxy-hexanoyl-ACP hydro-lyase | 4-methyl-3-hydroxy-hexanoyl-ACP -> 4-methyl-trans-hex-2-enoyl-ACP + H2O | cytosol | 4.2.1.59 | - | -
4-methyl-trans-hex-2-enoyl-ACPNAD+ oxidoreductase (A-specific) | 4-methyl-trans-hex-2-enoyl-ACP + H+ + NADH -> 4-methyl-hexanoyl-ACP + NAD+ | cytosol | 1.3.1.9 | U1K_RS08690 | -
4-methyl-hexanoyl-ACPmalonyl-[acyl-carrier-protein] C-acyltransferase (decarboxylating) | 4-methyl-hexanoyl-ACP + H+ + Malonyl-[acyl-carrier protein] -> 6-methyl-3-oxo-octanoyl-ACP + acyl carrier protein + CO2 | cytosol | 2.3.1.41 | U1K_RS08560 and U1K_RS08555 | -
6-methyl-3-oxo-octanoyl-ACPNADP+ oxidoreductase | 6-methyl-3-oxo-octanoyl-ACP + H+ + NADPH <-> 6-methyl-3-hydroxy-octanoyl-ACP + NADP+ | cytosol | 1.1.1.100 | U1K_RS09775 | -
6-methyl-3-hydroxy-octanoyl-ACP hydro-lyase | 6-methyl-3-hydroxy-octanoyl-ACP -> 6-methyl-trans-oct-2-enoyl-ACP + H2O | cytosol | 4.2.1.59 | - | -
6-methyl-trans-oct-2-enoyl-ACPNAD+ oxidoreductase (A-specific) | 6-methyl-trans-oct-2-enoyl-ACP + H+ + NADH -> 6-methyl-octanoyl-ACP + NAD+ | cytosol | 1.3.1.9 | U1K_RS08690 | -
6-methyl-octanoyl-ACPmalonyl-[acyl-carrier-protein] C-acyltransferase (decarboxylating) | 6-methyl-octanoyl-ACP + H+ + Malonyl-[acyl-carrier protein] -> 8-methyl-3-oxo-decanoyl-ACP + acyl carrier protein + CO2 | cytosol | 2.3.1.41 | U1K_RS08555 and U1K_RS08560 | -
8-methyl-3-oxo-decanoyl-ACPNADP+ oxidoreductase | 8-methyl-3-oxo-decanoyl-ACP + H+ + NADPH <-> 8-methyl-3-hydroxy-decanoyl-ACP + NADP+ | cytosol | 1.1.1.100 | U1K_RS09775 | -
8-methyl-3-hydroxy-decanoyl-ACP hydro-lyase | 8-methyl-3-hydroxy-decanoyl-ACP -> 8-methyl-trans-dec-2-enoyl-ACP + H2O | cytosol | 4.2.1.59 | - | -
8-methyl-trans-dec-2-enoyl-ACPNAD+ oxidoreductase (A-specific) | 8-methyl-trans-dec-2-enoyl-ACP + H+ + NADH -> 8-methyl-decanoyl-ACP + NAD+ | cytosol | 1.3.1.9 | U1K_RS08690 | -
8-methyl-decanoyl-ACPmalonyl-[acyl-carrier-protein] C-acyltransferase (decarboxylating) | 8-methyl-decanoyl-ACP + H+ + Malonyl-[acyl-carrier protein] -> 10-methyl-3-oxo-dodecanoyl-ACP + acyl carrier protein + CO2 | cytosol | 2.3.1.41 | U1K_RS08560 and U1K_RS08555 | -
10-methyl-3-oxo-dodecanoyl-ACPNADP+ oxidoreductase | 10-methyl-3-oxo-dodecanoyl-ACP + H+ + NADPH <-> 10-methyl-3-hydroxy-dodecanoyl-ACP + NADP+ | cytosol | 1.1.1.100 | U1K_RS09775 | -
10-methyl-3-hydroxy-dodecanoyl-ACP hydro-lyase | 10-methyl-3-hydroxy-dodecanoyl-ACP -> 10-methyl-trans-dodec-2-enoyl-ACP + H2O | cytosol | 4.2.1.59 | - | -
10-methyl-trans-dodec-2-enoyl-ACPNAD+ oxidoreductase (A-specific) | 10-methyl-trans-dodec-2-enoyl-ACP + H+ + NADH -> 10-methyl-dodecanoyl-ACP + NAD+ | cytosol | 1.3.1.9 | U1K_RS08690 | -
10-methyl-dodecanoyl-ACPmalonyl-[acyl-carrier-protein] C-acyltransferase (decarboxylating) | 10-methyl-dodecanoyl-ACP + H+ + Malonyl-[acyl-carrier protein] -> 12-methyl-3-oxo-tetra-decanoyl-ACP + acyl carrier protein + CO2 | cytosol | 2.3.1.41 | U1K_RS08555 and U1K_RS08560 | -
12-methyl-3-oxo-tetra-decanoyl-ACPNADP+ oxidoreductase | 12-methyl-3-oxo-tetra-decanoyl-ACP + H+ + NADPH <-> 12-methyl-3-hydroxy-tetra-decanoyl-ACP + NADP+ | cytosol | 1.1.1.100 | U1K_RS09775 | -
12-methyl-3-hydroxy-tetra-decanoyl-ACP hydro-lyase | 12-methyl-3-hydroxy-tetra-decanoyl-ACP -> 12-methyl-trans-tetra-dec-2-enoyl-ACP + H2O | cytosol | 4.2.1.59 | - | -
12-methyl-trans-tetra-dec-2-enoyl-ACPNAD+ oxidoreductase (A-specific) | 12-methyl-trans-tetra-dec-2-enoyl-ACP + H+ + NADH -> 12-methyl-tetra-decanoyl-ACP + NAD+ | cytosol | 1.3.1.9 | U1K_RS08690 | -
12-methyl-tetra-decanoyl-ACPmalonyl-[acyl-carrier-protein] C-acyltransferase (decarboxylating) | 12-methyl-tetra-decanoyl-ACP + H+ + Malonyl-[acyl-carrier protein] -> 14-methyl-3-oxo-hexa-decanoyl-ACP + acyl carrier protein + CO2 | cytosol | 2.3.1.41 | U1K_RS08560 and U1K_RS08555 | -
14-methyl-3-oxo-hexa-decanoyl-ACPNADP+ oxidoreductase | 14-methyl-3-oxo-hexa-decanoyl-ACP + H+ + NADPH <-> 14-methyl-3-hydroxy-hexa-decanoyl-ACP + NADP+ | cytosol | 1.1.1.100 | U1K_RS09775 | -
14-methyl-3-hydroxy-hexa-decanoyl-ACP hydro-lyase | 14-methyl-3-hydroxy-hexa-decanoyl-ACP -> 14-methyl-trans-hexa-dec-2-enoyl-ACP + H2O | cytosol | 4.2.1.59 | - | -
14-methyl-trans-hexa-dec-2-enoyl-ACPNAD+ oxidoreductase (A-specific) | 14-methyl-trans-hexa-dec-2-enoyl-ACP + H+ + NADH -> 14-methyl-hexa-decanoyl-ACP + NAD+ | cytosol | 1.3.1.9 | U1K_RS08690 | -
acyl-CoA dehydrogenase (octanoyl-CoA), reversed | H+ + NADH + trans-Oct-2-enoyl-CoA -> NAD+ + Octanoyl-CoA (n-C8:0CoA) | cytosol | 1.3.8.7, 1.3.8.8 | U1K_RS04695 or U1K_RS15195 | -
acyl-CoA dehydrogenase (decanoyl-CoA), reversed | trans-Dec-2-enoyl-CoA + H+ + NADH -> Decanoyl-CoA (n-C10:0CoA) + NAD+ | cytosol | 1.3.8.7, 1.3.8.8 | U1K_RS15195 or U1K_RS04695 | -
acyl-CoA dehydrogenase (dodecanoyl-CoA), reversed | trans-Dodec-2-enoyl-CoA + H+ + NADH -> Dodecanoyl-CoA (n-C12:0CoA) + NAD+ | cytosol | 1.3.8.7, 1.3.8.8 | U1K_RS15195 or U1K_RS04695 | -
acyl-CoA dehydrogenase (tetradecanoyl-CoA), reversed | H+ + NADH + trans-Tetradec-2-enoyl-CoA -> NAD+ + Tetradecanoyl-CoA (n-C14:0CoA) | cytosol | 1.3.8.7, 1.3.8.8 | U1K_RS04695 or U1K_RS15195 | -
acyl-CoA dehydrogenase (hexadecanoyl-CoA), irreversible | H+ + trans-Hexadec-2-enoyl-CoA + NADH -> NAD+ + Palmitoyl-CoA (n-C16:0CoA) | cytosol | 1.3.8.7, 1.3.8.8 | U1K_RS04695 or U1K_RS15195 | -
10-methyl-trans-undec-2-enoyl-ACPNAD+ oxidoreductase (A-specific) | 10-methyl-trans-undec-2-enoyl-ACP + H+ + NADH -> 10-methyl-undecanoyl-ACP + NAD+ | cytosol | 1.3.1.9 | U1K_RS08690 | -
10-methyl-undecanoyl-ACPmalonyl-[acyl-carrier-protein] C-acyltransferase (decarboxylating) | 10-methyl-undecanoyl-ACP + H+ + Malonyl-[acyl-carrier protein] -> 12-methyl-3-oxo-tridecanoyl-ACP + acyl carrier protein + CO2 | cytosol | 2.3.1.41 | U1K_RS08555 and U1K_RS08560 | -
12-methyl-3-oxo-tridecanoyl-ACPNADP+ oxidoreductase | 12-methyl-3-oxo-tridecanoyl-ACP + H+ + NADPH <-> 12-methyl-3-hydroxy-tridecanoyl-ACP + NADP+ | cytosol | 1.1.1.100 | U1K_RS09775 | -
12-methyl-trans-tridec-2-enoyl-ACPNAD+ oxidoreductase (A-specific) | 12-methyl-trans-tridec-2-enoyl-ACP + H+ + NADH -> 12-methyl-tridecanoyl-ACP + NAD+ | cytosol | 1.3.1.9 | U1K_RS08690 | -
12-methyl-tridecanoyl-ACPmalonyl-[acyl-carrier-protein] C-acyltransferase (decarboxylating) | 12-methyl-tridecanoyl-ACP + H+ + Malonyl-[acyl-carrier protein] -> 14-methyl-3-oxo-pentadecanoyl-ACP + acyl carrier protein + CO2 | cytosol | 2.3.1.41 | U1K_RS08555 and U1K_RS08560 | -
14-methyl-3-oxo-pentadecanoyl-ACPNADP+ oxidoreductase | 14-methyl-3-oxo-pentadecanoyl-ACP + H+ + NADPH <-> 14-methyl-3-hydroxy-pentadecanoyl-ACP + NADP+ | cytosol | 1.1.1.100 | U1K_RS09775 | -
14-methyl-trans-pentadec-2-enoyl-ACPNAD+ oxidoreductase (A-specific) | 14-methyl-trans-pentadec-2-enoyl-ACP + H+ + NADH -> 14-methyl-pentadecanoyl-ACP + NAD+ | cytosol | 1.3.1.9 | U1K_RS08690 | -
4-methyl-trans-pent-2-enoyl-ACPNAD+ oxidoreductase (A-specific) | 4-methyl-trans-pent-2-enoyl-ACP + H+ + NADH -> 4-methyl-pentanoyl-ACP + NAD+ | cytosol | 1.3.1.9 | U1K_RS08690 | -
4-methyl-pentanoyl-ACPmalonyl-[acyl-carrier-protein] C-acyltransferase (decarboxylating) | 4-methyl-pentanoyl-ACP + H+ + Malonyl-[acyl-carrier protein] -> 6-methyl-3-oxo-heptanoyl-ACP + acyl carrier protein + CO2 | cytosol | 2.3.1.41 | U1K_RS08560 and U1K_RS08555 | -
6-methyl-3-oxo-heptanoyl-ACPNADP+ oxidoreductase | 6-methyl-3-oxo-heptanoyl-ACP + H+ + NADPH <-> 6-methyl-3-hydroxy-heptanoyl-ACP + NADP+ | cytosol | 1.1.1.100 | U1K_RS09775 | -
6-methyl-trans-hept-2-enoyl-ACPNAD+ oxidoreductase (A-specific) | 6-methyl-trans-hept-2-enoyl-ACP + H+ + NADH -> 6-methyl-heptanoyl-ACP + NAD+ | cytosol | 1.3.1.9 | U1K_RS08690 | -
6-methyl-heptanoyl-ACPmalonyl-[acyl-carrier-protein] C-acyltransferase (decarboxylating) | 6-methyl-heptanoyl-ACP + H+ + Malonyl-[acyl-carrier protein] -> 8-methyl-3-oxo-nonanoyl-ACP + acyl carrier protein + CO2 | cytosol | 2.3.1.41 | U1K_RS08555 and U1K_RS08560 | -
8-methyl-3-oxo-nonanoyl-ACPNADP+ oxidoreductase | 8-methyl-3-oxo-nonanoyl-ACP + H+ + NADPH <-> 8-methyl-3-hydroxy-nonanoyl-ACP + NADP+ | cytosol | 1.1.1.100 | U1K_RS09775 | -
8-methyl-trans-non-2-enoyl-ACPNAD+ oxidoreductase (A-specific) | 8-methyl-trans-non-2-enoyl-ACP + H+ + NADH -> 8-methyl-nonanoyl-ACP + NAD+ | cytosol | 1.3.1.9 | U1K_RS08690 | -
8-methyl-nonanoyl-ACPmalonyl-[acyl-carrier-protein] C-acyltransferase (decarboxylating) | 8-methyl-nonanoyl-ACP + H+ + Malonyl-[acyl-carrier protein] -> 10-methyl-3-oxo-undecanoyl-ACP + acyl carrier protein + CO2 | cytosol | 2.3.1.41 | U1K_RS08560 and U1K_RS08555 | -
10-methyl-3-oxo-undecanoyl-ACPNADP+ oxidoreductase | 10-methyl-3-oxo-undecanoyl-ACP + H+ + NADPH <-> 10-methyl-3-hydroxy-undecanoyl-ACP + NADP+ | cytosol | 1.1.1.100 | U1K_RS09775 | -
2-Methylprop-2-enoyl-CoA (2-Methylbut-2-enoyl-CoA) | 2-methylcrotonoyl-CoA(4-) + H2O <-> (2S,3S)-3-hydroxy-2-methylbutanoyl-CoA(4-) | cytosol | 4.2.1.17 | U1K_RS04975 | -
3-hydroxyacyl-CoA dehydrogenase (2-Methylacetoacetyl-CoA) | (2S,3S)-3-hydroxy-2-methylbutanoyl-CoA(4-) + NAD+ <-> 2-methylacetoacetyl-CoA(4-) + H+ + NADH | cytosol | 1.1.1.35 | U1K_RS04975 and (U1K_RS15495 or U1K_RS04975) | -
Fatty-Acid- Coenzyme A Ligase (Tetradecanoate) | ATP + CoA + tetradecanoate (n-C14:0) -> AMP + Diphosphate + Tetradecanoyl-CoA (n-C14:0CoA) | cytosol | 6.2.1.3 | U1K_RS06340 or U1K_RS04985 or U1K_RS04715 | -
C160 Fatty Acid Activation | ATP + CoA + Hexadecanoate (n-C16:0) -> AMP + Palmitoyl-CoA (n-C16:0CoA) + Diphosphate | cytosol | 6.2.1.3 | U1K_RS04715 or U1K_RS04985 or U1K_RS06340 | -
Fatty-Acid- Coenzyme A Ligase (Hexadecenoate) | ATP + CoA + Hexadecenoate (n-C16:1) <-> AMP + Hexadecenoyl-CoA (n-C16:1CoA) + Diphosphate | cytosol | - | U1K_RS06340 or U1K_RS04985 or U1K_RS04715 | -
C180 Fatty Acid Activation | ATP + CoA + octadecanoate (n-C18:0) -> AMP + Diphosphate + Stearoyl-CoA (n-C18:0CoA) | cytosol | 6.2.1.3 | U1K_RS04985 or U1K_RS06340 or U1K_RS04715 | -
C181 Fatty Acid Activation | ATP + CoA + octadecenoate (n-C18:1) -> AMP + Octadecenoyl-CoA (n-C18:1CoA) + Diphosphate | cytosol | 6.2.1.3 | U1K_RS04985 or U1K_RS06340 or U1K_RS04715 | -
fatty-acid--CoA ligase (ANTEISO15) | ATP + CoA + Fatty acid (Anteiso-C15:0) <-> fa4coa,Anteiso-C15:0 CoA Anteisopentadecanoyl-CoA + AMP + Diphosphate | cytosol | 6.2.1.3 | U1K_RS06340 or U1K_RS04985 or U1K_RS04715 | -
fatty-acid--CoA ligase (ANTEISO17) | ATP + CoA + Fatty acid (Anteiso-C17:0) <-> fa12coa,Anteiso-C17:0 CoA Anteisoheptadecanoyl-CoA + AMP + Diphosphate | cytosol | 6.2.1.3 | U1K_RS04715 or U1K_RS04985 or U1K_RS06340 | -
fatty-acid--CoA ligase (ISO14) | ATP + CoA + Fatty acid (Iso-C14:0) <-> AMP + fa1coa,Iso-C14:0 CoA Isotetradecanoyl-CoA + Diphosphate | cytosol | 6.2.1.3 | U1K_RS04985 or U1K_RS06340 or U1K_RS04715 | -
fatty-acid--CoA ligase (ISO15) | ATP + CoA + Fatty acid (Iso-C15:0) <-> AMP + fa3coa,Iso-C15:0 CoA Isopentadecanoyl-CoA + Diphosphate | cytosol | 6.2.1.3 | U1K_RS04715 or U1K_RS06340 or U1K_RS04985 | -
fatty-acid--CoA ligase (ISO16) | ATP + CoA + Fatty acid (iso-C16:0) <-> AMP + fa6coa,Iso-C16:0 CoA Isohexadecanoyl-CoA + Diphosphate | cytosol | 6.2.1.3 | U1K_RS04715 or U1K_RS06340 or U1K_RS04985 | -
fatty-acid--CoA ligase (ISO17) | ATP + CoA + Fatty acid (Iso-C17:0) <-> AMP + fa11coa, Iso-C17:0 CoA Isoheptadecanoyl-CoA + Diphosphate | cytosol | 6.2.1.3 | U1K_RS04985 or U1K_RS06340 or U1K_RS04715 | -
3-hydroxyacyl-CoA dehydrogenase (acetoacetyl-CoA) | Acetoacetyl-CoA + H+ + NADH <-> (S)-3-hydroxybutanoyl-CoA(4-) + NAD+ | cytosol | 1.1.1.35 | (U1K_RS04975 or U1K_RS15495) and U1K_RS04975 | -
3-hydroxyacyl-CoA dehydrogenase (3-oxohexanoyl-CoA) | 3-Oxohexanoyl-CoA + H+ + NADH <-> (S)-3-Hydroxyhexanoyl-CoA + NAD+ | cytosol | 1.1.1.35 | (U1K_RS04975 or U1K_RS15495) and U1K_RS04975 | -
3-hydroxyacyl-CoA dehydrogenase (3-oxooctanoyl-CoA) | 3-Oxooctanoyl-CoA + H+ + NADH <-> (S)-3-Hydroxyoctanoyl-CoA + NAD+ | cytosol | 1.1.1.35 | (U1K_RS04975 or U1K_RS15495) and U1K_RS04975 | -
3-hydroxyacyl-CoA dehydrogenase (3-oxodecanoyl-CoA) | 3-Oxodecanoyl-CoA + H+ + NADH <-> (S)-3-Hydroxydecanoyl-CoA + NAD+ | cytosol | 1.1.1.35 | (U1K_RS04975 or U1K_RS15495) and U1K_RS04975 | -
3-hydroxyacyl-CoA dehydrogenase (3-oxododecanoyl-CoA) | 3-Oxododecanoyl-CoA + H+ + NADH <-> (S)-3-Hydroxydodecanoyl-CoA + NAD+ | cytosol | 1.1.1.35 | (U1K_RS04975 or U1K_RS15495) and U1K_RS04975 | -
3-hydroxyacyl-CoA dehydrogenase (3-oxotetradecanoyl-CoA) | 3-Oxotetradecanoyl-CoA + H+ + NADH <-> (S)-3-Hydroxytetradecanoyl-CoA + NAD+ | cytosol | 1.1.1.35 | (U1K_RS04975 or U1K_RS15495) and U1K_RS04975 | -
3-hydroxyacyl-CoA dehydrogenase (3-oxohexadecanoyl-CoA) | 3-oxopalmitoyl-CoA(4-) + H+ + NADH <-> (S)-3-Hydroxyhexadecanoyl-CoA + NAD+ | cytosol | 1.1.1.35 | U1K_RS04975 and (U1K_RS15495 or U1K_RS04975) | -
3-hydroxyadipyl-CoA dehydrogenase (NADH) | (3S)-3-Hydroxyadipyl-CoA + NAD+ -> H+ + NADH + 3-Oxoadipyl-CoA | cytosol | 1.1.1.35 | U1K_RS04975 and (U1K_RS04975 or U1K_RS15495) | -
beta-ketoacyl-ACP synthase | Acetyl-ACP + H+ + Malonyl-[acyl-carrier protein] -> acyl carrier protein + Acetoacetyl-ACP + CO2 | cytosol | 2.3.1.41 | U1K_RS08560 and U1K_RS08555 | -
3-oxoacyl-[acyl-carrier-protein] reductase (n-C4:0) | Acetoacetyl-ACP + H+ + NADPH <-> (3R)-3-Hydroxyacyl-[acyl-carrier protein] + NADP+ | cytosol | 1.1.1.100 | U1K_RS09775 | -
3-hydroxyacyl-[acyl-carrier-protein] dehydratase (n-C4:0) | (3R)-3-Hydroxyacyl-[acyl-carrier protein] -> But-2-enoyl-[acyl-carrier protein] + H2O | cytosol | 4.2.1.59 | - | -
enoyl-[acyl-carrier-protein] reductase (NADH) (n-C4:0) | But-2-enoyl-[acyl-carrier protein] + H+ + NADH -> Butyryl-ACP (n-C4:0ACP) + NAD+ | cytosol | 1.3.1.9 | U1K_RS08690 | -
3-oxoacyl-[acyl-carrier-protein] synthase (n-C6:0) | Butyryl-ACP (n-C4:0ACP) + H+ + Malonyl-[acyl-carrier protein] -> 3-Oxohexanoyl-[acyl-carrier protein] + acyl carrier protein + CO2 | cytosol | 2.3.1.41 | U1K_RS08560 and U1K_RS08555 | -
3-oxoacyl-[acyl-carrier-protein] reductase (n-C6:0) | 3-Oxohexanoyl-[acyl-carrier protein] + H+ + NADPH <-> (R)-3-Hydroxyhexanoyl-[acyl-carrier protein] + NADP+ | cytosol | 1.1.1.100 | U1K_RS09775 | -
3-hydroxyacyl-[acyl-carrier-protein] dehydratase (n-C6:0) | (R)-3-Hydroxyhexanoyl-[acyl-carrier protein] -> H2O + trans-Hex-2-enoyl-[acyl-carrier protein] | cytosol | 4.2.1.59 | - | -
enoyl-[acyl-carrier-protein] reductase (NADH) (n-C6:0) | H+ + NADH + trans-Hex-2-enoyl-[acyl-carrier protein] -> Hexanoyl-ACP (n-C6:0ACP) + NAD+ | cytosol | 1.3.1.9 | U1K_RS08690 | -
3-oxoacyl-[acyl-carrier-protein] synthase (n-C8:0) | H+ + Hexanoyl-ACP (n-C6:0ACP) + Malonyl-[acyl-carrier protein] -> 3-Oxooctanoyl-[acyl-carrier protein] + acyl carrier protein + CO2 | cytosol | 2.3.1.41 | U1K_RS08555 and U1K_RS08560 | -
3-oxoacyl-[acyl-carrier-protein] reductase (n-C8:0) | 3-Oxooctanoyl-[acyl-carrier protein] + H+ + NADPH <-> (R)-3-Hydroxyoctanoyl-[acyl-carrier protein] + NADP+ | cytosol | 1.1.1.100 | U1K_RS09775 | -
3-hydroxyacyl-[acyl-carrier-protein] dehydratase (n-C8:0) | (R)-3-Hydroxyoctanoyl-[acyl-carrier protein] -> H2O + trans-Oct-2-enoyl-[acyl-carrier protein] | cytosol | 4.2.1.59 | - | -
enoyl-[acyl-carrier-protein] reductase (NADH) (n-C8:0) | H+ + NADH + trans-Oct-2-enoyl-[acyl-carrier protein] -> NAD+ + Octanoyl-ACP (n-C8:0ACP) | cytosol | 1.3.1.9 | U1K_RS08690 | -
3-oxoacyl-[acyl-carrier-protein] synthase (n-C10:0) | H+ + Malonyl-[acyl-carrier protein] + Octanoyl-ACP (n-C8:0ACP) -> 3-Oxodecanoyl-[acyl-carrier protein] + acyl carrier protein + CO2 | cytosol | 2.3.1.41 | U1K_RS08555 and U1K_RS08560 | -
3-oxoacyl-[acyl-carrier-protein] reductase (n-C10:0) | 3-Oxodecanoyl-[acyl-carrier protein] + H+ + NADPH <-> (R)-3-Hydroxydecanoyl-[acyl-carrier protein] + NADP+ | cytosol | 1.1.1.100 | U1K_RS09775 | -
3-hydroxyacyl-[acyl-carrier-protein] dehydratase (n-C10:0) | (R)-3-Hydroxydecanoyl-[acyl-carrier protein] -> H2O + trans-Dec-2-enoyl-[acyl-carrier protein] | cytosol | 4.2.1.59 | - | -
enoyl-[acyl-carrier-protein] reductase (NADH) (n-C10:0) | H+ + NADH + trans-Dec-2-enoyl-[acyl-carrier protein] -> Decanoyl-ACP (n-C10:0ACP) + NAD+ | cytosol | 1.3.1.9 | U1K_RS08690 | -
3-oxoacyl-[acyl-carrier-protein] synthase (n-C12:0) | Decanoyl-ACP (n-C10:0ACP) + H+ + Malonyl-[acyl-carrier protein] -> 3-Oxododecanoyl-[acyl-carrier protein] + acyl carrier protein + CO2 | cytosol | 2.3.1.41 | U1K_RS08555 and U1K_RS08560 | -
3-oxoacyl-[acyl-carrier-protein] reductase (n-C12:0) | 3-Oxododecanoyl-[acyl-carrier protein] + H+ + NADPH <-> (R)-3-Hydroxydodecanoyl-[acyl-carrier protein] + NADP+ | cytosol | 1.1.1.100 | U1K_RS09775 | -
3-hydroxyacyl-[acyl-carrier-protein] dehydratase (n-C12:0) | (R)-3-Hydroxydodecanoyl-[acyl-carrier protein] -> H2O + trans-Dodec-2-enoyl-[acyl-carrier protein] | cytosol | 4.2.1.59 | - | -
enoyl-[acyl-carrier-protein] reductase (NADH) (n-C12:0) | H+ + NADH + trans-Dodec-2-enoyl-[acyl-carrier protein] -> Dodecanoyl-ACP (n-C12:0ACP) + NAD+ | cytosol | 1.3.1.9 | U1K_RS08690 | -
3-oxoacyl-[acyl-carrier-protein] synthase (n-C14:0) | Dodecanoyl-ACP (n-C12:0ACP) + H+ + Malonyl-[acyl-carrier protein] -> 3-Oxotetradecanoyl-[acyl-carrier protein] + acyl carrier protein + CO2 | cytosol | 2.3.1.41 | U1K_RS08555 and U1K_RS08560 | -
3-oxoacyl-[acyl-carrier-protein] reductase (n-C14:0) | 3-Oxotetradecanoyl-[acyl-carrier protein] + H+ + NADPH <-> (R)-3-Hydroxytetradecanoyl-[acyl-carrier protein] + NADP+ | cytosol | 1.1.1.100 | U1K_RS09775 | -
3-hydroxyacyl-[acyl-carrier-protein] dehydratase (n-C14:0) | (R)-3-Hydroxytetradecanoyl-[acyl-carrier protein] -> H2O + trans-Tetradec-2-enoyl-[acyl-carrier protein] | cytosol | 4.2.1.59 | - | -
enoyl-[acyl-carrier-protein] reductase (NADH) (n-C14:0) | H+ + NADH + trans-Tetradec-2-enoyl-[acyl-carrier protein] -> Myristoyl-ACP (n-C14:0ACP) + NAD+ | cytosol | 1.3.1.9 | U1K_RS08690 | -
3-oxoacyl-[acyl-carrier-protein] synthase (n-C16:0) | H+ + Malonyl-[acyl-carrier protein] + Myristoyl-ACP (n-C14:0ACP) -> 3-Oxohexadecanoyl-[acyl-carrier protein] + acyl carrier protein + CO2 | cytosol | 2.3.1.41 | U1K_RS08555 and U1K_RS08560 | -
3-oxoacyl-[acyl-carrier-protein] reductase (n-C16:0) | 3-Oxohexadecanoyl-[acyl-carrier protein] + H+ + NADPH <-> R-3-hydroxypalmitoyl-[acyl-carrier protein] + NADP+ | cytosol | 1.1.1.100 | U1K_RS09775 | -
3-hydroxyacyl-[acyl-carrier-protein] dehydratase (n-C16:0) | R-3-hydroxypalmitoyl-[acyl-carrier protein] -> H2O + trans-Hexadec-2-enoyl-[acyl-carrier protein] | cytosol | 4.2.1.59 | - | -
enoyl-[acyl-carrier-protein] reductase (NADH) (n-C16:0) | H+ + NADH + trans-Hexadec-2-enoyl-[acyl-carrier protein] -> NAD+ + Palmitoyl-ACP (n-C16:0ACP) | cytosol | 1.3.1.9 | U1K_RS08690 | -
3-oxoacyl-[acyl-carrier-protein] synthase (n-C18:0) | H+ + Malonyl-[acyl-carrier protein] + Palmitoyl-ACP (n-C16:0ACP) -> 3-Oxooctadecanoyl-[acyl-carrier protein] + acyl carrier protein + CO2 | cytosol | 2.3.1.41 | U1K_RS08555 and U1K_RS08560 | -
3-oxoacyl-[acyl-carrier-protein] reductase (n-C18:0) | 3-Oxooctadecanoyl-[acyl-carrier protein] + H+ + NADPH <-> (R)-3-Hydroxyoctadecanoyl-[acyl-carrier protein] + NADP+ | cytosol | 1.1.1.100 | U1K_RS09775 | -
3-hydroxyacyl-[acyl-carrier-protein] dehydratase (n-C18:0) | (R)-3-Hydroxyoctadecanoyl-[acyl-carrier protein] -> H2O + trans-octadec-2-enoyl-[acyl-carrier protein] | cytosol | 4.2.1.59 | - | -
enoyl-[acyl-carrier-protein] reductase (NADH) (n-C18:0) | H+ + NADH + trans-octadec-2-enoyl-[acyl-carrier protein] -> NAD+ + Octadecanoyl-ACP (n-C18:0ACP) | cytosol | 1.3.1.9 | U1K_RS08690 | -

Subsystem: Fatty acid synthesis